Nucleotide interconversion in Escherichia coli KTE221
Subsystem of AGORA2 Escherichia coli KTE221, a genome-scale metabolic model of Escherichia coli KTE221, version 2.01. It holds 85 reactions and 69 genes.

- 2,3-cyclic UMP(1-) + Water → 3-UMP(2-) + proton in the cytosol. 2,3-Cyclic UMP 3-nucleotidohydrolase (EC 3.1.4.16), encoded by A17G_RS17090.
- 2,3-Cyclic CMP + Water → 3-cmp + proton in the cytosol. 2,3-Cyclic CMP 3-nucleotidohydrolase (EC 3.1.4.16), encoded by A17G_RS17090.
- 2,3-Cyclic AMP + Water → 3-AMP(2-) + proton in the cytosol. 2,3-Cyclic AMP 3-nucleotidohydrolase (EC 3.1.4.16), encoded by A17G_RS17090.
- 2,3-Cyclic GMP + Water → 3-GMP + proton in the cytosol. 2,3-Cyclic GMP 3-nucleotidohydrolase (EC 3.1.4.16), encoded by A17G_RS17090.
- AMP + ATP ⇌ 2 ADP in the cytosol. Adenylate Kinase (EC 2.7.4.3), encoded by 1181767.3.722_17.peg.
- AMP + triphosphate(5-) ⇌ ADP + Diphosphate in the cytosol. adenylate kinase (Inorganic triphosphate) (EC 2.7.4.3), encoded by WP_001220233.1 or A17G_RS14995.
- AMP + GTP ⇌ ADP + GDP in the cytosol. Adentylate Kinase (GTP) (EC 2.7.4.10, 2.7.4.4), encoded by 1181767.3.722_17.peg.
- ATP → 3,5-cyclic AMP(1-) + Diphosphate in the cytosol. Adenylate Cyclase (EC 4.6.1.1), encoded by (A17G_RS19210 or WP_001774651.1 or A17G_RS01045) or (WP_001774651.1 or A17G_RS19210 or A17G_RS01045).
- 3,5-cyclic AMP(1-) + Water → AMP + proton in the cytosol. 3, 5-Cyclic-Nucleotide Phosphodiesterase (EC 3.1.4.17, 3.1.4.53), encoded by A17G_RS01145.
- ADPribose + Water → AMP + 2 proton + alpha-D-Ribose 5-phosphate in the cytosol. ADPribose Diphosphatase (EC 3.6.1.13), encoded by A17G_RS01135.
- AMP + Water → Adenine + alpha-D-Ribose 5-phosphate in the cytosol. AMP nucleosidase (EC 3.2.2.4), encoded by A17G_RS06655 or WP_001060231.1.
- Adenine + Water + proton → Hypoxanthine + Ammonium in the cytosol. adenine deaminase (EC 3.5.4.2), encoded by A17G_RS19905 or WP_001065694.1.
- Water + Hypoxanthine + Nicotinamide adenine dinucleotide → proton + Nicotinamide adenine dinucleotide - reduced + Xanthine in the cytosol. hypoxanthine dehydrogenase (EC 1.17.1.4), encoded by A17G_RS02360 or A17G_RS02355 or A17G_RS02350.
- hydrogenphosphate + xanthosine ⇌ alpha-D-Ribose 1-phosphate + Xanthine in the cytosol. Purine-Nucleoside Phosphorylase (Xanthosine) (EC 2.4.2.-, 2.4.2.1), encoded by A17G_RS22990 or WP_000224877.1.
- Adenosine + hydrogenphosphate ⇌ Adenine + alpha-D-Ribose 1-phosphate in the cytosol. Purine-Nucleoside Phosphorylase (Adenosine) (EC 2.4.2.1), encoded by A17G_RS22990 or WP_000224877.1.
- P(1),P(4)-bis(5-adenosyl) tetraphosphate(4-) + Water → 2 ADP + 2 proton in the cytosol. Ap4A hydrolase (EC 3.6.1.41), encoded by A17G_RS22680.
- Water + adenosine 3,5-bismonophosphate(4-) → AMP + hydrogenphosphate in the cytosol. 3, 5-Bisphosphate Nucleotidase (EC 3.1.3.7, 3.1.3.97), encoded by A17G_RS17085.
- 3,5-Cyclic nucleotide + Water ⇌ Nucleoside 5-phosphate in the cytosol. 3,5-Cyclic-nucleotide 5-nucleotidohydrolase, encoded by A17G_RS01145.
- ATP + Cytidine → ADP + CMP + proton in the cytosol. ATPcytidine 5-Phosphotransferase (EC 2.7.1.213, 2.7.1.48), encoded by A17G_RS06140 or WP_001295424.1 or (A17G_RS02725 or WP_000808376.1).
- Cytidine + GTP → CMP + GDP + proton in the cytosol. cytidine kinase (GTP) (EC 2.7.1.213, 2.7.1.48), encoded by A17G_RS06140 or WP_001295424.1 or (A17G_RS02725 or WP_000808376.1).
- ATP + CMP ⇌ ADP + CDP in the cytosol. Cytidylate Kinase (CMP) (EC 2.7.4.14, 2.7.4.25), encoded by WP_000125016.1 or A17G_RS12730.
- AMP + CTP ⇌ ADP + CDP in the cytosol. adenylate kinase (CTP), encoded by 1181767.3.722_17.peg.
- ATP + CDP ⇌ ADP + CTP in the cytosol. Nucleoside-Diphosphate Kinase (ATP:CDP) (EC 2.7.4.6), encoded by A17G_RS04030 or WP_000963837.1.
- CTP + Water + proton → Ammonium + UTP in the cytosol. dCTP deaminase (EC 3.5.4.13), encoded by A17G_RS06145 or WP_001234767.1.
- ATP + Ammonium + UTP → ADP + CTP + 2 proton + hydrogenphosphate in the cytosol. CTP Synthase (NH3) (EC 6.3.4.2), encoded by A17G_RS02840 or (WP_000207683.1 or A17G_RS00460).
- CTP + Reduced thioredoxin → dCTP + Water + Oxidized thioredoxin in the cytosol. ribonucleoside-triphosphate reductase (CTP) (EC 1.17.4.2), encoded by A17G_RS16980.
- AMP + dCTP ⇌ ADP + dCDP in the cytosol. adenylate kinase (dCTP), encoded by 1181767.3.722_17.peg.
- ATP + dCMP ⇌ ADP + dCDP in the cytosol. Cytidylate Kinase (dCMP) (EC 2.7.4.13, 2.7.4.14, 2.7.4.25), encoded by A17G_RS12730 or WP_000125016.1.
- ATP + dCDP ⇌ ADP + dCTP in the cytosol. Nucleoside-Diphosphate Kinase (ATP:dCDP) (EC 2.7.4.6), encoded by A17G_RS04030 or WP_000963837.1.
- dCTP + Water + proton → dUTP + Ammonium in the cytosol. dCTP deaminase (EC 3.5.4.13), encoded by A17G_RS06145 or WP_001234767.1.
- AMP + dUTP ⇌ ADP + dUDP in the cytosol. adenylate kinase (dUTP), encoded by 1181767.3.722_17.peg.
- ATP + dUDP ⇌ ADP + dUTP in the cytosol. Nucleoside-Diphosphate Kinase (ATP:dUDP) (EC 2.7.4.6), encoded by A17G_RS04030 or WP_000963837.1.
- ATP + dUMP ⇌ ADP + dUDP in the cytosol. ATP:dUMP Phosphotransferase (EC 3.2.1.18), encoded by WP_001295237.1 or A17G_RS17715 or A17G_RS20005.
- Cytidine + UTP → CMP + proton + UDP in the cytosol. UTPcytidine 5-phosphotransferase (EC 2.7.1.48), encoded by A17G_RS06140 or WP_001295424.1 or (WP_000808376.1 or A17G_RS02725).
- ATP + UDP ⇌ ADP + UTP in the cytosol. Nucleoside-Diphosphate Kinase (ATP:UDP) (EC 2.7.4.6), encoded by 1181767.3.3019_16.peg.
- Reduced thioredoxin + UTP → dUTP + Water + Oxidized thioredoxin in the cytosol. ribonucleoside-triphosphate reductase (UTP) (EC 1.17.4.2), encoded by A17G_RS16980.
- AMP + UTP ⇌ ADP + UDP in the cytosol. Uridine triphosphate:AMP phosphotransferase (EC 2.7.4.10), encoded by 1181767.3.722_17.peg.
- CDP + Reduced thioredoxin → dCDP + Water + Oxidized thioredoxin in the cytosol. Ribonucleoside-Diphosphate Reductase (CDP) (EC 1.17.4.1), encoded by A17G_RS05320 or (A17G_RS03375 and A17G_RS03370 and A17G_RS03380) or A17G_RS05325.
- ATP + dGMP ⇌ ADP + dGDP in the cytosol. Deoxyguanylate Kinase (dGMP:ATP) (EC 2.7.4.12, 2.7.4.13, 2.7.4.8), encoded by (A17G_RS17715 or A17G_RS20005 or WP_001295237.1) or (A17G_RS17715 or A17G_RS20005 or WP_001295237.1).
- AMP + dGTP ⇌ ADP + dGDP in the cytosol. adenylate kinase (dGTP), encoded by 1181767.3.722_17.peg.
- ATP + dGDP ⇌ ADP + dGTP in the cytosol. Nucleoside-Diphosphate Kinase (ATP:dGDP) (EC 2.7.4.6), encoded by A17G_RS04030 or WP_000963837.1.
- ATP + Deoxyuridine → ADP + dUMP + proton in the cytosol. Deoxyuridine Kinase (ATP:Deoxyuridine) (EC 2.7.1.145, 2.7.1.21), encoded by (A17G_RS11190 or WP_000068067.1) or WP_001173673.1.
- dUMP + 5,10-Methylenetetrahydrofolate → 7,8-Dihydrofolate + dTMP in the cytosol. Thymidylate Synthase (EC 2.1.1.45), encoded by 1181767.3.3322_20.peg.
- ATP + dTMP → ADP + dTDP in the cytosol. DTMP Kinase (EC 2.7.4.12, 2.7.4.13, 2.7.4.9), encoded by WP_001257000.1 or A17G_RS11765.
- AMP + dTTP ⇌ ADP + dTDP in the cytosol. adenylate kinase (dTTP), encoded by 1181767.3.722_17.peg.
- ATP + dTDP ⇌ ADP + dTTP in the cytosol. Nucleoside-Diphosphate Kinase (ATP:dTDP) (EC 2.7.4.6), encoded by A17G_RS04030 or WP_000963837.1.
- Deoxyuridine + hydrogenphosphate ⇌ 2-Deoxy-D-ribose 1-phosphate + uracil in the cytosol. Deoxyuridine Phosphorylase (EC 2.4.2.1, 2.4.2.2, 2.4.2.3, 2.4.2.4), encoded by A17G_RS22990 or WP_000224877.1.
- Guanosine 3-diphosphate 5-triphosphate + Water → proton + hydrogenphosphate + Guanosine 3,5-bis(diphosphate) in the cytosol. guanosine-5-triphosphate,3-diphosphate diphosphatase (EC 3.6.1.40), encoded by WP_001384924.1 or A17G_RS19350.
- Water + Guanosine 3,5-bis(diphosphate) → GDP + Diphosphate in the cytosol. guanosine-3,5-bis(diphosphate) 3-diphosphatase (EC 3.1.7.2), encoded by A17G_RS19995 or A17G_RS02820.
- Water + Inosine → Hypoxanthine + D-ribose in the cytosol. Inosine hydrolase (EC 3.2.2.8), encoded by A17G_RS22780 or A17G_RS05680.
- ATP + GDP ⇌ ADP + GTP in the cytosol. Nucleoside-Diphosphate Kinase (ATP:GDP) (EC 2.7.4.6), encoded by A17G_RS04030 or WP_000963837.1.
- ATP + dIDP ⇌ ADP + dITP(4-) in the cytosol. Nucleoside-Diphosphate Kinase (ATP:DIDP) (EC 2.7.4.6), encoded by WP_000963837.1.
- ATP + Nucleoside phosphate ⇌ ADP + Nucleoside diphosphate in the cytosol. ATP:nucleoside-phosphate phosphotransferase, encoded by A17G_RS17715 or A17G_RS20005 or WP_001295237.1.
- dAMP(2-) + Water → 2-deoxyadenosine + hydrogenphosphate in the cytosol. 5-Nucleotidase (dAMP) (EC 3.1.3.5, 3.1.3.89), encoded by A17G_RS14965.
- 2-deoxyadenosine + Water + proton → Deoxyinosine + Ammonium in the cytosol. Deoxyadenosine Deaminase (EC 3.5.4.4), encoded by A17G_RS08530 or WP_000567478.1.
- AMP + Water → Adenosine + hydrogenphosphate in the cytosol. 5-Nucleotidase (AMP) (EC 3.1.3.5), encoded by A17G_RS14965.
- Adenosine + ATP → ADP + AMP + proton in the cytosol. Adenosine Kinase (EC 2.7.1.20, 2.7.1.74), encoded by A17G_RS22430 or WP_001269520.1.
- dGMP + Water → Deoxyguanosine + hydrogenphosphate in the cytosol. 5-Nucleotidase (dGMP) (EC 3.1.3.5, 3.1.3.89), encoded by A17G_RS14965.
- 3,5-cyclic GMP(1-) + Water → GMP + proton in the cytosol. 3, 5-Cyclic-Nucleotide Phosphodiesterase (EC 3.1.4.17, 3.1.4.35), encoded by A17G_RS01145.
- ATP + GMP ⇌ ADP + GDP in the cytosol. Guanylate Kinase (GMP:ATP) (EC 2.7.4.8), encoded by (A17G_RS20005 or A17G_RS17715 or WP_001295237.1) or (A17G_RS20005 or A17G_RS17715 or WP_001295237.1).
- dATP + GMP ⇌ dADP + GDP in the cytosol. guanylate kinase (GMPdATP) (EC 2.7.4.8), encoded by A17G_RS20005 or A17G_RS17715 or WP_001295237.1.
- AMP + dATP ⇌ ADP + dADP in the cytosol. adenylate kinase (dATP), encoded by 1181767.3.722_17.peg.
- ATP + dADP ⇌ ADP + dATP in the cytosol. Nucleoside-Diphosphate Kinase (ATP:dADP) (EC 2.7.4.6), encoded by A17G_RS04030 or WP_000963837.1.
- ATP + dAMP(2-) ⇌ ADP + dADP in the cytosol. ATP:AMP Phosphotransferase Ec:2.7.4.11, encoded by WP_001220233.1 or A17G_RS14995.
- GMP + 2 proton + Nicotinamide adenine dinucleotide phosphate - reduced → IMP + Nicotinamide adenine dinucleotide phosphate + Ammonium in the cytosol. GMP Reductase (EC 1.7.1.7), encoded by 1181767.3.239.peg.
- L-aspartate + GTP + IMP → N6-(1,2-Dicarboxyethyl)-AMP + GDP + 2 proton + hydrogenphosphate in the cytosol. Adenylosuccinate Synthase (EC 6.3.4.4), encoded by 1181767.3.4848.peg.
- Water + IMP + Nicotinamide adenine dinucleotide → proton + Nicotinamide adenine dinucleotide - reduced + Xanthosine 5-phosphate in the cytosol. IMP Dehydrogenase (EC 1.1.1.205), encoded by 1181767.3.3007_19.peg.
- ATP + L-glutamine + Water + Xanthosine 5-phosphate → AMP + L-glutamate + GMP + 2 proton + Diphosphate in the cytosol. GMP Synthase (EC 6.3.5.2), encoded by 1181767.3.3008_17.peg.
- GMP + Water → Guanosine + hydrogenphosphate in the cytosol. 5-Nucleotidase (GMP) (EC 3.1.3.5), encoded by A17G_RS14965.
- Guanosine + Water → Guanine + D-ribose in the cytosol. Guanosine ribohydrolase (EC 3.2.2.1), encoded by A17G_RS05680 or A17G_RS22780.
- ATP + Guanosine → ADP + GMP + proton in the cytosol. guanosine kinase (EC 2.7.1.73), encoded by A17G_RS14980.
- Guanosine + Water + proton ⇌ Ammonium + xanthosine in the cytosol. Guanosine Aminohydrolase (EC 3.5.4.15), encoded by A17G_RS06375.
- Water + xanthosine → D-ribose + Xanthine in the cytosol. Xanthosine hydrolase (EC 3.2.2.8), encoded by A17G_RS22780 or A17G_RS05680.
- Water + Xanthosine 5-phosphate → hydrogenphosphate + xanthosine in the cytosol. 5-Nucleotidase (XMP) (EC 3.1.3.5), encoded by A17G_RS14965.
- ADP + Reduced thioredoxin → dADP + Water + Oxidized thioredoxin in the cytosol. Ribonucleoside-Diphosphate Reductase (ADP) (EC 1.17.4.1), encoded by A17G_RS05320 or (A17G_RS03375 and A17G_RS03380 and A17G_RS03370) or A17G_RS05325.
- GDP + Reduced thioredoxin → dGDP + Water + Oxidized thioredoxin in the cytosol. Ribonucleoside-Diphosphate Reductase (GDP) (EC 1.17.4.1), encoded by A17G_RS05320 or (A17G_RS03370 and A17G_RS03380 and A17G_RS03375) or A17G_RS05325.
- Reduced thioredoxin + UDP → dUDP + Water + Oxidized thioredoxin in the cytosol. Ribonucleoside-Diphosphate Reductase (UDP) (EC 1.17.4.1), encoded by A17G_RS05320 or (A17G_RS03370 and A17G_RS03380 and A17G_RS03375) or A17G_RS05325.
- ATP + Reduced thioredoxin → dATP + Water + Oxidized thioredoxin in the cytosol. ribonucleoside-triphosphate reductase (ATP) (EC 1.17.4.2), encoded by A17G_RS16980.
- GTP + Reduced thioredoxin → dGTP + Water + Oxidized thioredoxin in the cytosol. ribonucleoside-triphosphate reductase (GTP) (EC 1.17.4.2), encoded by A17G_RS16980.
- ATP + proton + sulfate → 5-adenylyl sulfate(2-) + Diphosphate in the cytosol. Sulfate Adenylyltransferase (EC 2.7.7.4), encoded by 1181767.3.3241_9.peg or 1181767.3.3242_10.peg.
- 5-adenylyl sulfate(2-) + ATP → ADP + proton + Phosphoadenosine phosphosulfate in the cytosol. Adenylyl-Sulfate Kinase (EC 2.7.1.25), encoded by 1181767.3.3240.peg.
- ATP + Thymidine → ADP + dTMP + proton in the cytosol. Thymidine Kinase (ATP:Thymidine) (EC 2.7.1.145, 2.7.1.21), encoded by (WP_000068067.1 or A17G_RS11190) or WP_001173673.1.
- ATP + UMP ⇌ ADP + UDP in the cytosol. UMP Kinase (EC 2.7.4.14, 2.7.4.22, 2.7.4.4), encoded by (WP_001220233.1 or A17G_RS14995) or (A17G_RS17715 or A17G_RS20005 or WP_001295237.1).
- Cytidine + ITP(3-) → CMP + proton + IDP(3-) in the cytosol. ITPcytidine 5-phosphotransferase (EC 2.7.4.14), encoded by (A17G_RS12730 or WP_000125016.1) or (A17G_RS02725 or WP_000808376.1).
- ATP + IDP(3-) ⇌ ADP + ITP(3-) in the cytosol. Nucleoside-Diphosphate Kinase (ATP:IDP) (EC 2.7.4.6), encoded by A17G_RS04030 or WP_000963837.1.